Methionine and cysteine metabolism in Erysipelotrichaceae nov ERR2221230
Subsystem of AGORA2 Erysipelotrichaceae nov ERR2221230, a genome-scale metabolic model of Erysipelotrichaceae nov ERR2221230, version 2.01. It holds 16 reactions and 21 genes.

1. Adenosylhomocysteinase, EC 3.3.1.1
   S-Adenosyl-L-homocysteine + H2O <=> Adenosine + L-homocysteine  (cytosol)
   Genes: ERR2221230.contigs.RAST.CDS.537

2. O-Acetyl-L-homoserine acetate-lyase, EC 2.5.1.49
   O-Acetyl-L-homoserine + Reduced thioredoxin + thiosulfate(2-) <=> Acetate + H+ + L-homocysteine + Sulfite + Oxidized thioredoxin  (cytosol)
   Genes: ERR2221230.contigs.RAST.CDS.4030 or ERR2221230.contigs.RAST.CDS.4122

3. cysteine synthase (Thiosulfate), EC 2.5.1.47
   O-Acetyl-L-serine + Reduced thioredoxin + thiosulfate(2-) <=> Acetate + L-cysteine + H+ + Sulfite + Oxidized thioredoxin  (cytosol)
   Genes: ERR2221230.contigs.RAST.CDS.1495 or ERR2221230.contigs.RAST.CDS.3988

4. Cysteine Desulfhydrase, EC 4.4.1.1
   L-cysteine + H2O => Hydrogen sulfide + Ammonium + Pyruvate  (cytosol)
   Genes: ERR2221230.contigs.RAST.CDS.4024 or ERR2221230.contigs.RAST.CDS.557

5. O-acetylhomoserine (thiol)-lyase, EC 2.5.1.49
   O-Acetyl-L-homoserine + Hydrogen sulfide => Acetate + H+ + L-homocysteine  (cytosol)
   Genes: ERR2221230.contigs.RAST.CDS.4030 or ERR2221230.contigs.RAST.CDS.4122

6. 5-MethyltetrahydrofolateL-homocysteine S-methyltransferase, EC 2.1.1.13
   5-Methyltetrahydrofolate + L-homocysteine <=> H+ + L-methionine + 5,6,7,8-Tetrahydrofolate  (cytosol)
   Genes: (ERR2221230.contigs.RAST.CDS.508 or ERR2221230.contigs.RAST.CDS.2361) or ERR2221230.contigs.RAST.CDS.509

7. Methionine Adenosyltransferase, EC 2.5.1.6
   ATP + H2O + L-methionine => S-Adenosyl-L-methionine + phosphate + Diphosphate  (cytosol)
   Genes: ERR2221230.contigs.RAST.CDS.127 or ERR2221230.contigs.RAST.CDS.2192

8. L-methionine-S-oxide reductase, reversible, EC 1.8.4.13, 1.8.4.14
   L-Methionine Sulfoxide + Reduced thioredoxin <=> H2O + L-methionine + Oxidized thioredoxin  (cytosol)
   Genes: ERR2221230.contigs.RAST.CDS.2307

9. cysteine synthase, EC 2.5.1.47
   O-Acetyl-L-serine + Hydrogen sulfide => Acetate + L-cysteine + H+  (cytosol)
   Genes: ERR2221230.contigs.RAST.CDS.3988 or ERR2221230.contigs.RAST.CDS.1495

10. O-succinylhomoserine lyase (H2S), irreversible, EC 4.2.99.9
   Hydrogen sulfide + O-Succinyl-L-homoserine => H+ + L-homocysteine + Succinate  (cytosol)
   Genes: ERR2221230.contigs.RAST.CDS.4030 or ERR2221230.contigs.RAST.CDS.4122

11. S-adenosylhomocysteine nucleosidase reversible, EC 3.2.2.9
   S-Adenosyl-L-homocysteine + H2O <=> Adenine + S-Ribosyl-L-homocysteine  (cytosol)
   Genes: (ERR2221230.contigs.RAST.CDS.3832 or ERR2221230.contigs.RAST.CDS.2411 or ERR2221230.contigs.RAST.CDS.1497) and (ERR2221230.contigs.RAST.CDS.2411 or ERR2221230.contigs.RAST.CDS.3832 or ERR2221230.contigs.RAST.CDS.1497)

12. S-ribosylhomocysteine cleavage enzyme, EC 4.4.1.21
   S-Ribosyl-L-homocysteine => 4,5-dihydroxy-2,3-pentanedione + L-homocysteine  (cytosol)
   Genes: ERR2221230.contigs.RAST.CDS.1747

13. cystathionine b-lyase, EC 4.4.1.8
   L-cystathionine + H2O => L-homocysteine + Ammonium + Pyruvate  (cytosol)
   Genes: ERR2221230.contigs.RAST.CDS.557 or ERR2221230.contigs.RAST.CDS.4024

14. homoserine O-succinyltransferase, EC 2.3.1.46
   L-homoserine + Succinyl-CoA => CoA + O-Succinyl-L-homoserine  (cytosol)
   Genes: ERR2221230.contigs.RAST.CDS.4123

15. Serine acetyltransferase (EC 2.3.1.30)
   Acetyl-CoA + L-serine => O-Acetyl-L-serine + CoA  (cytosol)
   Genes: ERR2221230.contigs.RAST.CDS.1302 or ERR2221230.contigs.RAST.CDS.3989

16. L-Serine Ammonia-Lyase Ec:4.3.1.17
   L-serine => Ammonium + Pyruvate  (cytosol)
   Genes: ERR2221230.contigs.RAST.CDS.3538 and ERR2221230.contigs.RAST.CDS.3538